One subsystem of iCN718 strain model 470.1867, a genome-scale metabolic model of Acinetobacter baumannii strain 470.1867: 3 reactions.

1. L-glutamine transport via diffusion
   L-Glutamine [extracellular space] => L-Glutamine [cytosol]

2. L-glutamine transport via ABC system, EC 3.6.3.21
   ATP C10H12N5O13P3 [cytosol] + L-Glutamine [extracellular space] + H2O [cytosol] => ADP C10H12N5O10P2 [cytosol] + L-Glutamine [cytosol] + H+ [cytosol] + Phosphate [cytosol]

3. L glutamine reversible transport via proton symport
   L-Glutamine [extracellular space] + H+ [extracellular space] => L-Glutamine [cytosol] + H+ [cytosol]

Subsystem: GLN transport